One subsystem of Path2Models BMID000000141366, a genome-scale metabolic model of Staphylococcus saprophyticus subsp. saprophyticus (strain ATCC 15305 / DSM 20229): 2 reactions and 1 gene.
The model assigns no subsystems; reactions are grouped by the KEGG pathway of their KEGG reaction, so a group may be only a fragment of its pathway. Arrows are two-way because the pipeline did not curate directions.

1. farnesyl-diphosphate:farnesyl-diphosphate farnesyltransferase, EC 2.5.1.-, 2.5.1.103, 2.5.1.21, 2.5.1.96
   2 Farnesyl diphosphate ⇌ diphosphate(3-) + presqualene diphosphate  (intracellular)
   Genes: SSP_RS05645 [SSP1103]
   KEGG R00702

2. presqualene-diphosphate diphosphate-lyase (reducing, squalene-forming), EC 1.3.1.-, 1.3.1.96, 2.5.1.21
   H(+) + presqualene diphosphate + NADPH ⇌ diphosphate(3-) + squalene + NADP(+)  (intracellular)
   Genes: SSP_RS05645 [SSP1103]
   KEGG R02872

Subsystem: Sesquiterpenoid and triterpenoid biosynthesis